Benzoxazinoid biosynthesis in Simkania negevensis (strain ATCC VR-1471 / Z)
Subsystem of Path2Models BMID000000141957, a genome-scale metabolic model of Simkania negevensis (strain ATCC VR-1471 / Z). It holds 1 reaction and 3 genes.
The model assigns no subsystems; reactions are grouped by the KEGG pathway of their KEGG reaction, so a group may be only a fragment of its pathway. Arrows are two-way because the pipeline did not curate directions.

reaction | equation | compartment | EC | gene rule | PMID
MNXR5141_i: (1S,2R)-1-C-(indol-3-yl)glycerol 3-phosphate D-glyceraldehyde-3-phosphate-lyase | indole + D-glyceraldehyde 3-phosphate <=> (1S,2R)-1-C-(indol-3-yl)glycerol 3-phosphate(2-) | intracellular | 4.1.2.8, 4.2.1.20 | SNE_A10220 or MetaCyc_GHY3_1043_MONOMER or MetaCyc_GHY3_1044_MONOMER | -

Genes: SNE_A10220, MetaCyc_GHY3_1043_MONOMER, MetaCyc_GHY3_1044_MONOMER